One subsystem of Mergem of  translated to metanetx (mergem v1.1.0) (natJimenez/eukaryo_methods), a genome-scale metabolic model of an organism or community that the file does not name: 4 reactions and 76 genes.

1. fructose-bisphosphate aldolase
   β-D-fructose 1,6-bisphosphate ⇌ D-glyceraldehyde 3-phosphate + glycerone phosphate  (cytosol)
   Genes: gp_EGW__ONE____FIVE____TWO____THREE____ZERO______FOUR____SIX______ONE__ or gp_EGV__NINE____NINE____FOUR____TWO____EIGHT______FOUR____SIX______ONE__ or gp_EGW__ZERO____NINE____EIGHT____SIX____SEVEN______FOUR____SIX______ONE__ or gp_EGW__ZERO____ONE____FIVE____NINE____SEVEN______FOUR____SIX______ONE__ or gp_EGW__ONE____ONE____SEVEN____TWO____FIVE______FOUR____SIX______ONE__

2. glyceraldehyde-3-phosphate dehydrogenase
   D-glyceraldehyde 3-phosphate + phosphate + NAD+ ⇌ H+ + 3-phospho-D-glyceroyl-phosphate + NADH  (cytosol)
   Genes: gp_EGW__ZERO____THREE____EIGHT____NINE____SEVEN______FOUR____SIX______ONE__ or gp_EGV__NINE____THREE____SIX____FOUR____THREE______FOUR____SIX______ONE__ or gp_EGV__NINE____ONE____SEVEN____ZERO____ONE______FOUR____SIX______ONE__ or gp_EGV__NINE____ONE____EIGHT____NINE____FIVE______FOUR____SIX______ONE__ or gp_EGV__NINE____TWO____ONE____NINE____SIX______FOUR____SIX______ONE__ or gp_EGW__ZERO____ZERO____SEVEN____TWO____ZERO______FOUR____SIX______ONE__ or gp_EGW__ONE____ZERO____TWO____ZERO____FIVE______FOUR____SIX______ONE__ or gp_EGV__NINE____THREE____SIX____FIVE____NINE______FOUR____SIX______ONE__ or gp_EGW__ZERO____ZERO____THREE____ONE____ONE______FOUR____SIX______ONE__ or gp_EGW__ONE____ZERO____TWO____ZERO____EIGHT______FOUR____SIX______ONE__ or gp_EGV__NINE____EIGHT____THREE____SEVEN____NINE______FOUR____SIX______ONE__ or gp_EGV__NINE____FIVE____NINE____SEVEN____THREE______FOUR____SIX______ONE__ or gp_EGV__NINE____SIX____SEVEN____ONE____SEVEN______FOUR____SIX______ONE__ or gp_EGW__ONE____THREE____THREE____FIVE____FIVE______FOUR____SIX______ONE__ or gp_EGV__NINE____ONE____SEVEN____ZERO____SEVEN______FOUR____SIX______ONE__ or gp_EGV__NINE____THREE____FIVE____TWO____SIX______FOUR____SIX______ONE__ or gp_EGW__ONE____TWO____FOUR____SEVEN____NINE______FOUR____SIX______ONE__ or gp_EGW__ONE____THREE____TWO____EIGHT____FOUR______FOUR____SIX______ONE__ or gp_EGW__ZERO____EIGHT____FIVE____FOUR____FOUR______FOUR____SIX______ONE__ or gp_EGW__ONE____ZERO____TWO____SIX____SIX______FOUR____SIX______ONE__ or gp_EGV__NINE____FOUR____SIX____EIGHT____NINE______FOUR____SIX______ONE__ or gp_EGV__NINE____FOUR____FIVE____TWO____TWO______FOUR____SIX______ONE__ or gp_EGV__NINE____EIGHT____TWO____ONE____SIX______FOUR____SIX______ONE__ or gp_EGV__NINE____ONE____EIGHT____NINE____SIX______FOUR____SIX______ONE__ or gp_EGW__ZERO____SEVEN____ONE____EIGHT____ZERO______FOUR____SIX______ONE__ or gp_EGW__ZERO____SEVEN____SEVEN____TWO____ONE______FOUR____SIX______ONE__ or gp_EGW__ZERO____NINE____SIX____SEVEN____FIVE______FOUR____SIX______ONE__ or gp_EGV__NINE____SIX____NINE____NINE____FIVE______FOUR____SIX______ONE__ or gp_EGW__ZERO____THREE____SEVEN____ZERO____NINE______FOUR____SIX______ONE__ or gp_EGV__NINE____NINE____SIX____THREE____EIGHT______FOUR____SIX______ONE__ or gp_EGW__ZERO____EIGHT____EIGHT____FOUR____FIVE______FOUR____SIX______ONE__ or gp_EGW__ZERO____THREE____EIGHT____THREE____THREE______FOUR____SIX______ONE__ or gp_EGV__NINE____EIGHT____TWO____ONE____SEVEN______FOUR____SIX______ONE__ or gp_EGV__NINE____ONE____SEVEN____ZERO____ZERO______FOUR____SIX______ONE__ or gp_EGW__ZERO____FOUR____THREE____FOUR____SEVEN______FOUR____SIX______ONE__ or gp_EGV__NINE____SEVEN____FIVE____SEVEN____ZERO______FOUR____SIX______ONE__ or gp_EGW__ONE____ZERO____ZERO____EIGHT____SEVEN______FOUR____SIX______ONE__ or gp_EGW__ZERO____NINE____SEVEN____EIGHT____THREE______FOUR____SIX______ONE__ or gp_EGW__ZERO____ONE____FIVE____ZERO____THREE______FOUR____SIX______ONE__ or gp_EGW__ZERO____NINE____SEVEN____SEVEN____ZERO______FOUR____SIX______ONE__ or gp_EGW__ZERO____NINE____SEVEN____SEVEN____ONE______FOUR____SIX______ONE__ or gp_EGV__NINE____SIX____ZERO____SEVEN____THREE______FOUR____SIX______ONE__ or gp_EGW__ZERO____THREE____FIVE____SIX____FIVE______FOUR____SIX______ONE__ or gp_EGV__NINE____ONE____SEVEN____ZERO____SIX______FOUR____SIX______ONE__ or gp_EGV__NINE____SEVEN____FIVE____SIX____NINE______FOUR____SIX______ONE__ or gp_EGW__ZERO____ONE____FIVE____SIX____FIVE______FOUR____SIX______ONE__ or gp_EGV__NINE____SIX____SEVEN____NINE____TWO______FOUR____SIX______ONE__ or gp_EGW__ZERO____ONE____FOUR____ONE____EIGHT______FOUR____SIX______ONE__ or gp_EGW__ZERO____ZERO____FIVE____ZERO____THREE______FOUR____SIX______ONE__ or gp_EGV__NINE____FIVE____TWO____FOUR____ONE______FOUR____SIX______ONE__ or gp_EGV__NINE____THREE____ZERO____NINE____NINE______FOUR____SIX______ONE__ or gp_EGV__NINE____THREE____FIVE____TWO____SEVEN______FOUR____SIX______ONE__ or gp_EGW__ZERO____ZERO____ONE____FIVE____NINE______FOUR____SIX______ONE__ or gp_EGW__ZERO____ONE____EIGHT____ONE____FIVE______FOUR____SIX______ONE__ or gp_EGW__ONE____THREE____EIGHT____ZERO____FOUR______FOUR____SIX______ONE__ or gp_EGV__NINE____FOUR____FIVE____TWO____THREE______FOUR____SIX______ONE__ or gp_EGW__ZERO____SEVEN____SEVEN____THREE____SEVEN______FOUR____SIX______ONE__ or gp_EGV__NINE____THREE____FIVE____TWO____EIGHT______FOUR____SIX______ONE__ or gp_EGW__ZERO____FOUR____ONE____FOUR____SEVEN______FOUR____SIX______ONE__ or gp_EGV__NINE____TWO____SIX____ONE____THREE______FOUR____SIX______ONE__ or gp_EGV__NINE____EIGHT____FIVE____TWO____FOUR______FOUR____SIX______ONE__ or gp_EGV__NINE____EIGHT____THREE____EIGHT____ONE______FOUR____SIX______ONE__ or gp_EGV__NINE____NINE____SIX____SEVEN____EIGHT______FOUR____SIX______ONE__ or gp_EGW__ONE____ZERO____SEVEN____NINE____FIVE______FOUR____SIX______ONE__

3. phosphoglycerate kinase
   3-phospho-D-glycerate + ATP ⇌ 3-phospho-D-glyceroyl-phosphate + ADP  (cytosol)
   Genes: gp_EGW__ZERO____THREE____SEVEN____NINE____THREE______FOUR____SIX______ONE__ or gp_EGW__ZERO____ZERO____THREE____ONE____TWO______FOUR____SIX______ONE__ or gp_EGW__ZERO____THREE____SEVEN____NINE____TWO______FOUR____SIX______ONE__ or gp_EGW__ZERO____SEVEN____SIX____NINE____THREE______FOUR____SIX______ONE__ or gp_EGW__ZERO____FIVE____EIGHT____THREE____THREE______FOUR____SIX______ONE__

4. fructose-1,6-bisphosphatase
   β-D-fructose 1,6-bisphosphate + H2O → β-D-fructofuranose 6-phosphate + phosphate  (cytosol)
   Genes: gp_EGW__ONE____FOUR____SIX____ONE____SEVEN______FOUR____SIX______ONE__ or gp_EGW__ONE____FOUR____SIX____ONE____SIX______FOUR____SIX______ONE__

Subsystem: sucrose biosynthesis I (from photosynthesis)